A KEGG organism pathway
Organism: Brevundimonas bullata (Prokaryotes > Bacteria > Alphaproteobacteria > Brevundimonas) (part 3 of 7)
Genes are placed on KEGG's reference pathway by orthology. The organism may not use every step.

## Reaction sequence 24
(4) 4-Maleylacetoacetate <=> 4-Fumarylacetoacetate (R03181, EC 5.2.1.2). Catalysed by maleylacetoacetate isomerase: maiA (U0030_10890), maiA (U0030_15330).
(5) 4-Fumarylacetoacetate <=> Acetoacetate + Fumarate. Acetoacetate + Fumarate <=> 4-Fumarylacetoacetate + H2O (R01364, EC 3.7.1.2). Catalysed by fumarylacetoacetate (FAA) hydrolase: U0030_13055.

## Reaction sequence 25
(1) D-Fructose 6-phosphate + D-Glyceraldehyde 3-phosphate <=> D-Erythrose 4-phosphate + D-Xylulose 5-phosphate (R01067, EC 2.2.1.1). Catalysed by transketolase: tkt (U0030_11690).
(2) D-Erythrose 4-phosphate + D-Fructose 6-phosphate <=> Sedoheptulose 7-phosphate + D-Glyceraldehyde 3-phosphate. Sedoheptulose 7-phosphate + D-Glyceraldehyde 3-phosphate <=> D-Erythrose 4-phosphate + D-Fructose 6-phosphate (R08575, EC 2.2.1.2). Catalysed by transaldolase: fsa (U0030_14185).
(3) Sedoheptulose 7-phosphate + D-Glyceraldehyde 3-phosphate <=> D-Ribose 5-phosphate + D-Xylulose 5-phosphate (R01641, EC 2.2.1.1). Catalysed by transketolase: tkt.
(4) D-Xylulose 5-phosphate <=> D-Ribulose 5-phosphate. D-Ribulose 5-phosphate <=> D-Xylulose 5-phosphate (R01529, EC 5.1.3.1). Catalysed by ribulose-phosphate 3-epimerase: rpe (U0030_16475).
(5) D-Ribulose 5-phosphate <=> D-Ribose 5-phosphate. D-Ribose 5-phosphate <=> D-Ribulose 5-phosphate (R01056, EC 5.3.1.6). Catalysed by ribose 5-phosphate isomerase A: rpiA (U0030_06135).

## Reaction sequence 26
(1) Pantothenate <=> D-4'-Phosphopantothenate. ATP + Pantothenate <=> ADP + D-4'-Phosphopantothenate (R03018, EC 2.7.1.33). Catalysed by type III pantothenate kinase: U0030_09525.
(2) D-4'-Phosphopantothenate <=> (R)-4'-Phosphopantothenoyl-L-cysteine. CTP + D-4'-Phosphopantothenate + L-Cysteine <=> CMP + Diphosphate + (R)-4'-Phosphopantothenoyl-L-cysteine (R04231, EC 6.3.2.5). Catalysed by phosphopantothenoylcysteine decarboxylase / phosphopantothenate---cysteine ligase: coaBC (U0030_15220).
(3) (R)-4'-Phosphopantothenoyl-L-cysteine <=> Pantetheine 4'-phosphate. (R)-4'-Phosphopantothenoyl-L-cysteine <=> Pantetheine 4'-phosphate + CO2 (R03269, EC 4.1.1.36). Catalysed by phosphopantothenoylcysteine decarboxylase / phosphopantothenate---cysteine ligase: coaBC.
(4) Pantetheine 4'-phosphate <=> Dephospho-CoA. ATP + Pantetheine 4'-phosphate <=> Diphosphate + Dephospho-CoA (R03035, EC 2.7.7.3). Catalysed by pantetheine-phosphate adenylyltransferase: coaD (U0030_10210).
(5) Dephospho-CoA <=> CoA. ATP + Dephospho-CoA <=> ADP + CoA (R00130, EC 2.7.1.24). Catalysed by dephospho-CoA kinase: coaE (U0030_15650).

## Reaction sequence 27
(1) L-Methionine <=> S-Adenosyl-L-methionine. Orthophosphate + Diphosphate + S-Adenosyl-L-methionine <=> ATP + L-Methionine + H2O (R00177, EC 2.5.1.6). Catalysed by S-adenosylmethionine synthetase: metK (U0030_16025).
(2) S-Adenosyl-L-methionine <=> S-Adenosyl-L-homocysteine. S-Adenosyl-L-methionine + DNA cytosine <=> S-Adenosyl-L-homocysteine + 5-Methylcytosine in DNA (R04858, EC 2.1.1.37). Catalysed by DNA (cytosine-5)-methyltransferase 1: U0030_13200.
(3) S-Adenosyl-L-homocysteine <=> L-Homocysteine. S-Adenosyl-L-homocysteine + H2O <=> Adenosine + L-Homocysteine (R00192, EC 3.13.2.1). Catalysed by adenosylhomocysteinase: ahcY (U0030_14040).
(4) L-Serine + L-Homocysteine <=> L-Cystathionine. L-Serine + L-Homocysteine <=> L-Cystathionine + H2O (R01290, EC 4.2.1.22). Catalysed by cystathionine beta-synthase: U0030_05130.

## Reaction sequence 28
(1) IMP <=> N6-(1,2-Dicarboxyethyl)-AMP. GTP + IMP + L-Aspartate <=> GDP + Orthophosphate + N6-(1,2-Dicarboxyethyl)-AMP (R01135, EC 6.3.4.4). Catalysed by adenylosuccinate synthase: U0030_02115.
(2) N6-(1,2-Dicarboxyethyl)-AMP <=> AMP. N6-(1,2-Dicarboxyethyl)-AMP <=> Fumarate + AMP (R01083, EC 4.3.2.2). Catalysed by adenylosuccinate lyase: purB.
(3) AMP <=> ADP. ATP + AMP <=> 2 ADP (R00127, EC 2.7.4.3). Catalysed by adenylate kinase: U0030_04825.
(4) ADP <=> ATP. ATP + NDP <=> ADP + Nucleoside triphosphate (R00331, EC 2.7.4.6). Catalysed by nucleoside-diphosphate kinase: ndk.

## Reaction sequence 29 (genes listed for only part of it)
(1) L-Histidine <=> Urocanate. L-Histidine <=> Urocanate + Ammonia (R01168, EC 4.3.1.3). Catalysed by histidine ammonia-lyase: hutH (U0030_09685).
(2) Urocanate <=> 4-Imidazolone-5-propanoate. 4-Imidazolone-5-propanoate <=> Urocanate + H2O (R02914, EC 4.2.1.49). Catalysed by urocanate hydratase: hutU (U0030_09680).
(3) 4-Imidazolone-5-propanoate <=> N-Formimino-L-glutamate. 4-Imidazolone-5-propanoate + H2O <=> N-Formimino-L-glutamate (R02288, EC 3.5.2.7). Catalysed by imidazolonepropionase: hutI (U0030_09665).
(4) N-Formimino-L-glutamate <=> N-Formyl-L-glutamate. Reaction R02286. No gene is listed for this step.
(5) N-Formyl-L-glutamate <=> L-Glutamate. Reaction R00525. No gene is listed for this step.
- Alternative to steps 4-5: N-Formimino-L-glutamate <=> L-Glutamate. N-Formimino-L-glutamate + H2O <=> L-Glutamate + Formamide (R02285, EC 3.5.3.8). Catalysed by formiminoglutamase: U0030_09670.

## Reaction sequence 30
(1) beta-D-Glucose 6-phosphate <=> D-Glucono-1,5-lactone 6-phosphate. beta-D-Glucose 6-phosphate + NADP+ <=> D-Glucono-1,5-lactone 6-phosphate + NADPH + H+ (R02736, EC 1.1.1.363, 1.1.1.49). Catalysed by glucose-6-phosphate 1-dehydrogenase: zwf (U0030_12815).
(2) D-Glucono-1,5-lactone 6-phosphate <=> 6-Phospho-D-gluconate. D-Glucono-1,5-lactone 6-phosphate + H2O <=> 6-Phospho-D-gluconate (R02035, EC 3.1.1.31). Catalysed by 6-phosphogluconolactonase: pgl (U0030_12820).
(3) 6-Phospho-D-gluconate <=> 2-Dehydro-3-deoxy-6-phospho-D-gluconate. 6-Phospho-D-gluconate <=> 2-Dehydro-3-deoxy-6-phospho-D-gluconate + H2O (R02036, EC 4.2.1.12). Catalysed by phosphogluconate dehydratase: edd (U0030_12825).
(4) 2-Dehydro-3-deoxy-6-phospho-D-gluconate <=> D-Glyceraldehyde 3-phosphate + Pyruvate (R05605, EC 4.1.2.14). Catalysed by 2-dehydro-3-deoxyphosphogluconate aldolase / (4S)-4-hydroxy-2-oxoglutarate aldolase: U0030_12880.

## Reaction sequence 31
(1) Sulfate <=> Adenylyl sulfate. ATP + Sulfate <=> Diphosphate + Adenylyl sulfate (R00529, EC 2.7.7.4). Catalysed by bifunctional enzyme CysN/CysC: cysC (U0030_08110); sulfate adenylyltransferase subunit 2: cysD (U0030_08115).
(2) Adenylyl sulfate <=> 3'-Phosphoadenylyl sulfate. ATP + Adenylyl sulfate <=> ADP + 3'-Phosphoadenylyl sulfate (R00509, EC 2.7.1.25). Catalysed by bifunctional enzyme CysN/CysC: cysC.
(3) 3'-Phosphoadenylyl sulfate <=> Sulfite. Thioredoxin + 3'-Phosphoadenylyl sulfate <=> Thioredoxin disulfide + Sulfite + Adenosine 3',5'-bisphosphate (R02021, EC 1.8.4.8). Catalysed by phosphoadenosine phosphosulfate reductase: U0030_08145.
(4) Sulfite <=> Hydrogen sulfide. Hydrogen sulfide + 3 NADP+ + 3 H2O <=> Sulfite + 3 NADPH + 3 H+ (R00858, EC 1.8.1.2). Catalysed by sulfite reductase (NADPH) flavoprotein alpha-component: U0030_12755; sulfite reductase (NADPH) hemoprotein beta-component: U0030_08140.

## Reaction sequence 32
(1) Glycine + Lipoylprotein <=> [Protein]-S8-aminomethyldihydrolipoyllysine + CO2 (R03425, EC 1.4.4.2). Catalysed by glycine cleavage system P protein (glycine dehydrogenase) subunit 1: gcvPA (U0030_03105); glycine cleavage system P protein (glycine dehydrogenase) subunit 2: gcvPB (U0030_03095).
(2) [Protein]-S8-aminomethyldihydrolipoyllysine + Tetrahydrofolate <=> Dihydrolipoylprotein + 5,10-Methylenetetrahydrofolate + Ammonia (R04125, EC 2.1.2.10). Catalysed by glycine cleavage system T protein (aminomethyltransferase): gcvT (U0030_03115).
(3) Dihydrolipoylprotein <=> Lipoylprotein. Dihydrolipoylprotein + NAD+ <=> Lipoylprotein + NADH + H+ (R03815, EC 1.8.1.4). Catalysed by dihydrolipoyl dehydrogenase: lpdA.
(4) From the substrate of step 2: Glycine + Tetrahydrofolate <=> Ammonia + 5,10-Methylenetetrahydrofolate. Glycine + Tetrahydrofolate + NAD+ <=> 5,10-Methylenetetrahydrofolate + Ammonia + CO2 + NADH + H+ (R01221, EC 1.4.1.27). Catalysed by glycine cleavage system P protein (glycine dehydrogenase) subunit 1: gcvPA; glycine cleavage system P protein (glycine dehydrogenase) subunit 2: gcvPB; dihydrolipoyl dehydrogenase: lpdA; glycine cleavage system T protein (aminomethyltransferase): gcvT; glycine cleavage system H protein: gcvH (U0030_03110).

## Reaction sequence 33
(1) 3-Methyl-2-oxobutanoic acid + Acetyl-CoA <=> alpha-Isopropylmalate. alpha-Isopropylmalate + CoA <=> Acetyl-CoA + 3-Methyl-2-oxobutanoic acid + H2O (R01213, EC 2.3.3.13). Catalysed by 2-isopropylmalate synthase: U0030_16750.
(2) alpha-Isopropylmalate => (2R,3S)-3-Isopropylmalate. alpha-Isopropylmalate <=> 2-Isopropylmaleate + H2O (R03968, EC 4.2.1.33). Catalysed by 3-isopropylmalate/(R)-2-methylmalate dehydratase large subunit: leuC (U0030_16740); 3-isopropylmalate/(R)-2-methylmalate dehydratase small subunit: leuD (U0030_16735). Then: (2R,3S)-3-Isopropylmalate <=> 2-Isopropylmaleate + H2O (R04001, EC 4.2.1.33). Catalysed by 3-isopropylmalate/(R)-2-methylmalate dehydratase large subunit: leuC; 3-isopropylmalate/(R)-2-methylmalate dehydratase small subunit: leuD.
(3) (2R,3S)-3-Isopropylmalate <=> 4-Methyl-2-oxopentanoate. (2R,3S)-3-Isopropylmalate + NAD+ <=> (2S)-2-Isopropyl-3-oxosuccinate + NADH + H+ (R04426, EC 1.1.1.85). Catalysed by 3-isopropylmalate dehydrogenase: leuB (U0030_16730). Then: 4-Methyl-2-oxopentanoate + CO2 <=> (2S)-2-Isopropyl-3-oxosuccinate (R01652). Non-enzymatic.

## Reaction sequence 34 (genes listed for only part of it)
(1) Acetyl-CoA <=> Malonyl-CoA. ATP + Acetyl-CoA + HCO3- <=> ADP + Orthophosphate + Malonyl-CoA (R00742, EC 6.4.1.2). Catalysed by acetyl-CoA carboxylase, biotin carboxylase subunit: accC (U0030_08540); acetyl-CoA carboxylase carboxyl transferase subunit alpha: U0030_06440; acetyl-CoA carboxylase carboxyl transferase subunit beta: U0030_14605; acetyl-CoA carboxylase biotin carboxyl carrier protein: accB (U0030_08535).
(2) Malonyl-CoA <=> Malonyl-[acyl-carrier protein]. Malonyl-CoA + Acyl-carrier protein <=> CoA + Malonyl-[acyl-carrier protein] (R01626, EC 2.3.1.39). Catalysed by [acyl-carrier-protein] S-malonyltransferase: fabD (U0030_08730).
(3) From the substrate of step 1: Acetyl-CoA <=> Acetyl-[acyl-carrier protein]. Reaction R01624. No gene is listed for this step.
(4) Acetyl-[acyl-carrier protein] + Malonyl-[acyl-carrier protein] <=> Acetoacetyl-[acp]. Reaction R04355 (fabB, fabF), as in step 1 of reaction sequence 1.
- Alternative to steps 3-4: Acetyl-CoA + Malonyl-[acyl-carrier protein] <=> Acetoacetyl-[acp]. Acetyl-CoA + Malonyl-[acyl-carrier protein] <=> Acetoacetyl-[acp] + CoA + CO2 (R10707, EC 2.3.1.180). Catalysed by 3-oxoacyl-[acyl-carrier-protein] synthase III: U0030_06235.

## Reaction sequence 35
(1) Octanoyl-[acp] <=> [Lipoyl-carrier protein E2]-N6-octanoyl-L-lysine. Octanoyl-[acp] + Lipoyl-carrier protein E2 <=> [Lipoyl-carrier protein E2]-N6-octanoyl-L-lysine + Acyl-carrier protein (R12427, EC 2.3.1.181). Catalysed by lipoyl(octanoyl) transferase: lipB (U0030_04340).
(2) [Lipoyl-carrier protein E2]-N6-octanoyl-L-lysine <=> Enzyme N6-(dihydrolipoyl)lysine. [Lipoyl-carrier protein E2]-N6-octanoyl-L-lysine + [Fe-S] cluster scaffold protein carrying a [4Fe-4S]2+ cluster + 2 S-Adenosyl-L-methionine + 2 Reduced [2Fe-2S] ferredoxin + 8 H+ <=> Enzyme N6-(dihydrolipoyl)lysine + [Fe-S] cluster scaffold protein + 2 Hydrogen sulfide + 4 Fe2+ + 2 L-Methionine + 2 5'-Deoxyadenosine + 2 Oxidized [2Fe-2S] ferredoxin (R12423, EC 2.8.1.8). Catalysed by lipoyl synthase: lipA (U0030_08445).
(3) From the substrate of step 1: Octanoyl-[acp] <=> [Glycine cleavage system H]-N6-octanoyl-L-lysine. Octanoyl-[acp] + Glycine cleavage system H <=> [Glycine cleavage system H]-N6-octanoyl-L-lysine + Acyl-carrier protein (R12428, EC 2.3.1.181). Catalysed by lipoyl(octanoyl) transferase: lipB.
(4) [Glycine cleavage system H]-N6-octanoyl-L-lysine <=> Dihydrolipoylprotein. [Glycine cleavage system H]-N6-octanoyl-L-lysine + [Fe-S] cluster scaffold protein carrying a [4Fe-4S]2+ cluster + 2 S-Adenosyl-L-methionine + 2 Reduced [2Fe-2S] ferredoxin + 8 H+ <=> Dihydrolipoylprotein + [Fe-S] cluster scaffold protein + 2 Hydrogen sulfide + 4 Fe2+ + 2 L-Methionine + 2 5'-Deoxyadenosine + 2 Oxidized [2Fe-2S] ferredoxin (R12424, EC 2.8.1.8). Catalysed by lipoyl synthase: lipA.

## Reaction sequence 36
(1) L-Glutamate <=> L-Glutamyl 5-phosphate. ATP + L-Glutamate <=> ADP + L-Glutamyl 5-phosphate (R00239, EC 2.7.2.11). Catalysed by glutamate 5-kinase: proB (U0030_16705).
(2) L-Glutamyl 5-phosphate <=> L-Glutamate 5-semialdehyde. L-Glutamate 5-semialdehyde + Orthophosphate + NADP+ <=> L-Glutamyl 5-phosphate + NADPH + H+ (R03313, EC 1.2.1.41). Catalysed by glutamate-5-semialdehyde dehydrogenase: U0030_16700.
(3) L-Glutamate 5-semialdehyde <=> (S)-1-Pyrroline-5-carboxylate. L-Glutamate 5-semialdehyde <=> (S)-1-Pyrroline-5-carboxylate + H2O (R03314). Non-enzymatic.
(4) (S)-1-Pyrroline-5-carboxylate <=> L-Proline. L-Proline + NADP+ <=> (S)-1-Pyrroline-5-carboxylate + NADPH + H+ (R01251, EC 1.5.1.2). Catalysed by pyrroline-5-carboxylate reductase: U0030_11275.

## Reaction sequence 37
(1) Propanoyl-CoA <=> (S)-Methylmalonyl-CoA. ATP + Propanoyl-CoA + HCO3- <=> ADP + Orthophosphate + (S)-Methylmalonyl-CoA (R01859, EC 6.4.1.3). Catalysed by propionyl-CoA carboxylase alpha subunit: U0030_10580; propionyl-CoA carboxylase beta subunit: U0030_10590.
(2) (S)-Methylmalonyl-CoA <=> (R)-Methylmalonyl-CoA. (R)-Methylmalonyl-CoA <=> (S)-Methylmalonyl-CoA (R02765, EC 5.1.99.1). Catalysed by methylmalonyl-CoA/ethylmalonyl-CoA epimerase: mce (U0030_10565).
(3) (R)-Methylmalonyl-CoA <=> Succinyl-CoA (R00833, EC 5.4.99.2). Catalysed by methylmalonyl-CoA mutase: scpA (U0030_10570), U0030_10575.

## Reaction sequence 38
(1) alpha-D-Glucose <=> alpha-D-Glucose 6-phosphate. ATP + alpha-D-Glucose <=> ADP + alpha-D-Glucose 6-phosphate (R01786, EC 2.7.1.2). Catalysed by glucokinase: glk (U0030_12830).
(2) alpha-D-Glucose 6-phosphate <=> D-Glucose 1-phosphate. D-Glucose 1-phosphate <=> alpha-D-Glucose 6-phosphate (R00959, EC 5.4.2.2). Catalysed by phosphoglucomutase: U0030_03985; phosphomannomutase / phosphoglucomutase: U0030_14790.
(3) D-Glucose 1-phosphate <=> UDP-glucose. UTP + D-Glucose 1-phosphate <=> Diphosphate + UDP-glucose (R00289, EC 2.7.7.9). Catalysed by UTP--glucose-1-phosphate uridylyltransferase: galU (U0030_14815).

## Reaction sequence 39
(1) Carbamoyl phosphate + L-Ornithine <=> L-Citrulline. Carbamoyl phosphate + L-Ornithine <=> Orthophosphate + L-Citrulline (R01398, EC 2.1.3.3). Catalysed by ornithine carbamoyltransferase: argF (U0030_14330).
(2) L-Citrulline + L-Aspartate <=> N-(L-Arginino)succinate. ATP + L-Citrulline + L-Aspartate <=> AMP + Diphosphate + N-(L-Arginino)succinate (R01954, EC 6.3.4.5). Catalysed by argininosuccinate synthase: U0030_16020.
(3) N-(L-Arginino)succinate <=> L-Arginine + Fumarate. N-(L-Arginino)succinate <=> Fumarate + L-Arginine (R01086, EC 4.3.2.1). Catalysed by argininosuccinate lyase: argH (U0030_13360).

## Reaction sequence 40 (genes listed for only part of it)
(1) Dimethylallyl diphosphate + Isopentenyl diphosphate <=> Geranyl diphosphate. Dimethylallyl diphosphate + Isopentenyl diphosphate <=> Diphosphate + Geranyl diphosphate (R01658, EC 2.5.1.1). Catalysed by farnesyl diphosphate synthase: U0030_11120.
(2) Geranyl diphosphate + Isopentenyl diphosphate <=> trans,trans-Farnesyl diphosphate. Geranyl diphosphate + Isopentenyl diphosphate <=> Diphosphate + trans,trans-Farnesyl diphosphate (R02003, EC 2.5.1.10). Catalysed by farnesyl diphosphate synthase: U0030_11120.
(3) trans,trans-Farnesyl diphosphate + Isopentenyl diphosphate <=> Geranylgeranyl diphosphate. Reaction R02061. No gene is listed for this step.

## Reaction sequence 41
(1) L-Glutamate <=> gamma-L-Glutamyl-L-cysteine. ATP + L-Glutamate + L-Cysteine <=> ADP + Orthophosphate + gamma-L-Glutamyl-L-cysteine (R00894, EC 6.3.2.2). Catalysed by glutamate---cysteine ligase: U0030_01125.
(2) gamma-L-Glutamyl-L-cysteine <=> Glutathione. ATP + gamma-L-Glutamyl-L-cysteine + Glycine <=> ADP + Orthophosphate + Glutathione (R00497, EC 6.3.2.3). Catalysed by glutathione synthase: gshB (U0030_15455).

## Reaction sequence 42
(1) (S)-Malate <=> Pyruvate + CO2. (S)-Malate + NADP+ <=> Pyruvate + CO2 + NADPH + H+ (R00216, EC 1.1.1.40). Catalysed by malate dehydrogenase (oxaloacetate-decarboxylating)(NADP+): U0030_15430.
(2) Pyruvate <=> Phosphoenolpyruvate. ATP + Pyruvate + Orthophosphate <=> AMP + Phosphoenolpyruvate + Diphosphate (R00206, EC 2.7.9.1). Catalysed by pyruvate, orthophosphate dikinase: ppdK (U0030_11520).

## Reaction sequence 43
(1) L-Proline <=> (S)-1-Pyrroline-5-carboxylate. L-Proline + Quinone <=> (S)-1-Pyrroline-5-carboxylate + Hydroquinone (R01253, EC 1.5.5.2). Catalysed by RHH-type transcriptional regulator, proline utilization regulon repressor / proline dehydrogenase / delta 1-pyrroline-5-carboxylate dehydrogenase: putA (U0030_00460).
(2) (S)-1-Pyrroline-5-carboxylate <=> L-Glutamate 5-semialdehyde. L-Glutamate 5-semialdehyde <=> (S)-1-Pyrroline-5-carboxylate + H2O (R03314). Non-enzymatic.
(3) L-Glutamate 5-semialdehyde <=> L-Glutamate. L-Glutamate 5-semialdehyde + NADP+ + H2O <=> L-Glutamate + NADPH + H+ (R13148, EC 1.2.1.88). Catalysed by RHH-type transcriptional regulator, proline utilization regulon repressor / proline dehydrogenase / delta 1-pyrroline-5-carboxylate dehydrogenase: putA.

## Reaction sequence 44
(1) UDP-glucose <=> UDP-glucuronate. UDP-glucose + H2O + 2 NAD+ <=> UDP-glucuronate + 2 NADH + 2 H+ (R00286, EC 1.1.1.22). Catalysed by UDPglucose 6-dehydrogenase: U0030_00610.
(2) UDP-glucuronate <=> UDP-D-galacturonate (R01385, EC 5.1.3.6). Catalysed by UDP-glucuronate 4-epimerase: U0030_15000.

## Reaction sequence 45 (genes listed for only part of it)
(1) beta-D-Glucose 6-phosphate <=> D-Glucono-1,5-lactone 6-phosphate. Reaction R02736 (zwf), as in step 1 of reaction sequence 30. Alternatively: beta-D-Glucose 6-phosphate + NAD+ <=> D-Glucono-1,5-lactone 6-phosphate + NADH + H+ (R10907, EC 1.1.1.363). Catalysed by glucose-6-phosphate 1-dehydrogenase: zwf.
(2) D-Glucono-1,5-lactone 6-phosphate <=> 6-Phospho-D-gluconate. Reaction R02035 (pgl), as in step 2 of reaction sequence 30.
(3) 6-Phospho-D-gluconate <=> D-Ribulose 5-phosphate. Reaction R01528 or R10221. No gene is listed for this step.
(4) D-Ribulose 5-phosphate <=> D-Xylulose 5-phosphate. Reaction R01529 (rpe), as in step 4 of reaction sequence 25.
(5) From the product of step 3: D-Ribulose 5-phosphate <=> D-Ribose 5-phosphate. Reaction R01056 (rpiA), as in step 5 of reaction sequence 25.
(6) D-Ribose 5-phosphate + D-Xylulose 5-phosphate <=> Sedoheptulose 7-phosphate + D-Glyceraldehyde 3-phosphate. Reaction R01641 (tkt), as in step 3 of reaction sequence 25.
(7) Sedoheptulose 7-phosphate + D-Glyceraldehyde 3-phosphate <=> D-Erythrose 4-phosphate + D-Fructose 6-phosphate. Reaction R08575 (fsa), as in step 2 of reaction sequence 25.
(8) D-Erythrose 4-phosphate + D-Xylulose 5-phosphate <=> D-Fructose 6-phosphate + D-Glyceraldehyde 3-phosphate. Reaction R01067 (tkt), as in step 1 of reaction sequence 25.
(9) D-Fructose 6-phosphate <=> alpha-D-Glucose 6-phosphate. alpha-D-Glucose 6-phosphate <=> D-Fructose 6-phosphate (R13199, EC 5.3.1.9). Catalysed by glucose-6-phosphate isomerase: pgi (U0030_15275).
(10) alpha-D-Glucose 6-phosphate <=> beta-D-Glucose 6-phosphate (R02739, EC 5.3.1.9). Catalysed by glucose-6-phosphate isomerase: pgi.

## Reaction sequence 46 (genes listed for only part of it)
(1) Cob(II)yrinate a,c diamide <=> Adenosyl cobyrinate a,c diamide. 2 ATP + 2 Cob(II)yrinate a,c diamide + [Reduced NADPH---hemoprotein reductase] <=> 2 Triphosphate + 2 Adenosyl cobyrinate a,c diamide + [Oxidized NADPH---hemoprotein reductase] (R12184, EC 2.5.1.17). Catalysed by cob(I)alamin adenosyltransferase: U0030_14020; cob(I)alamin adenosyltransferase: cobO (U0030_08890).
(2) Adenosyl cobyrinate a,c diamide <=> Adenosyl cobyrinate hexaamide. Adenosyl cobyrinate a,c diamide + 4 L-Glutamine + 4 ATP + 4 H2O <=> Adenosyl cobyrinate hexaamide + 4 L-Glutamate + 4 Orthophosphate + 4 ADP (R05225, EC 6.3.5.10). Catalysed by adenosylcobyric acid synthase: U0030_10635.
(3) Adenosyl cobyrinate hexaamide <=> Adenosyl cobinamide. ATP + Adenosyl cobyrinate hexaamide + (R)-1-Aminopropan-2-ol <=> ADP + Orthophosphate + Adenosyl cobinamide (R07302, EC 6.3.1.10). Catalysed by cobalamin biosynthesis protein CobC: cobD (U0030_08930); adenosylcobinamide-phosphate synthase: cbiB (U0030_08910).
(4) Adenosyl cobinamide <=> Adenosyl cobinamide phosphate. Adenosyl cobinamide + ATP <=> Adenosyl cobinamide phosphate + ADP (R05221, EC 2.7.1.156). Catalysed by adenosylcobinamide kinase / adenosylcobinamide-phosphate guanylyltransferase: cobU (U0030_08940). Alternatively: Adenosyl cobinamide + GTP <=> Adenosyl cobinamide phosphate + GDP (R06558, EC 2.7.1.156). Catalysed by adenosylcobinamide kinase / adenosylcobinamide-phosphate guanylyltransferase: cobU.
- Alternative to steps 3-4: Adenosyl cobyrinate hexaamide <=> Adenosyl cobinamide phosphate. Adenosyl cobyrinate hexaamide + D-1-Aminopropan-2-ol O-phosphate + ATP <=> Adenosyl cobinamide phosphate + ADP + Orthophosphate (R06529, EC 6.3.1.10). Catalysed by cobalamin biosynthesis protein CobC: cobD; adenosylcobinamide-phosphate synthase: cbiB.
(5) Adenosyl cobinamide phosphate <=> Adenosine-GDP-cobinamide. Adenosyl cobinamide phosphate + GTP <=> Adenosine-GDP-cobinamide + Diphosphate (R05222, EC 2.7.7.62). Catalysed by adenosylcobinamide kinase / adenosylcobinamide-phosphate guanylyltransferase: cobU.
(6) New starting compound: Dimethylbenzimidazole <=> N1-(5-Phospho-alpha-D-ribosyl)-5,6-dimethylbenzimidazole. Nicotinate D-ribonucleotide + Dimethylbenzimidazole <=> Nicotinate + N1-(5-Phospho-alpha-D-ribosyl)-5,6-dimethylbenzimidazole + H+ (R04148, EC 2.4.2.21). Catalysed by nicotinate-nucleotide--dimethylbenzimidazole phosphoribosyltransferase: cobT (U0030_08905).
(7) N1-(5-Phospho-alpha-D-ribosyl)-5,6-dimethylbenzimidazole <=> alpha-Ribazole. Reaction R04594. No gene is listed for this step.
(8) Adenosine-GDP-cobinamide + alpha-Ribazole <=> Cobamide coenzyme. Cobamide coenzyme + GMP <=> Adenosine-GDP-cobinamide + alpha-Ribazole (R05223, EC 2.7.8.26). Catalysed by adenosylcobinamide-GDP ribazoletransferase: cobS (U0030_08900).

## Reaction sequence 47 (genes listed for only part of it)
(1) GTP <=> 2,5-Diamino-6-(5-phospho-D-ribosylamino)pyrimidin-4(3H)-one. GTP + 4 H2O <=> Formate + 2,5-Diamino-6-(5-phospho-D-ribosylamino)pyrimidin-4(3H)-one + 2 Orthophosphate (R00425, EC 3.5.4.25). Catalysed by 3,4-dihydroxy 2-butanone 4-phosphate synthase / GTP cyclohydrolase II: ribB (U0030_06185).
(2) 2,5-Diamino-6-(5-phospho-D-ribosylamino)pyrimidin-4(3H)-one <=> 5-Amino-6-(5'-phosphoribosylamino)uracil. 2,5-Diamino-6-(5-phospho-D-ribosylamino)pyrimidin-4(3H)-one + H2O <=> 5-Amino-6-(5'-phosphoribosylamino)uracil + Ammonia (R03459, EC 3.5.4.26). Catalysed by diaminohydroxyphosphoribosylaminopyrimidine deaminase / 5-amino-6-(5-phosphoribosylamino)uracil reductase: U0030_06175, U0030_14780.
(3) 5-Amino-6-(5'-phosphoribosylamino)uracil <=> 5-Amino-6-(5'-phospho-D-ribitylamino)uracil. 5-Amino-6-(5'-phospho-D-ribitylamino)uracil + NADP+ <=> 5-Amino-6-(5'-phosphoribosylamino)uracil + NADPH + H+ (R03458, EC 1.1.1.193). Catalysed by diaminohydroxyphosphoribosylaminopyrimidine deaminase / 5-amino-6-(5-phosphoribosylamino)uracil reductase: U0030_06175, U0030_14780.
(4) 5-Amino-6-(5'-phospho-D-ribitylamino)uracil <=> 5-Amino-6-(1-D-ribitylamino)uracil. Reaction R07280. No gene is listed for this step.
(5) New starting compound: D-Ribulose 5-phosphate <=> L-3,4-Dihydroxybutan-2-one 4-phosphate. D-Ribulose 5-phosphate <=> L-3,4-Dihydroxybutan-2-one 4-phosphate + Formate (R07281, EC 4.1.99.12). Catalysed by 3,4-dihydroxy 2-butanone 4-phosphate synthase / GTP cyclohydrolase II: ribB.
(6) 5-Amino-6-(1-D-ribitylamino)uracil + L-3,4-Dihydroxybutan-2-one 4-phosphate <=> 6,7-Dimethyl-8-(D-ribityl)lumazine. 5-Amino-6-(1-D-ribitylamino)uracil + L-3,4-Dihydroxybutan-2-one 4-phosphate <=> 6,7-Dimethyl-8-(D-ribityl)lumazine + 2 H2O + Orthophosphate (R04457, EC 2.5.1.78). Catalysed by 6,7-dimethyl-8-ribityllumazine synthase: ribH (U0030_06190).
(7) 6,7-Dimethyl-8-(D-ribityl)lumazine <=> Riboflavin. 2 6,7-Dimethyl-8-(D-ribityl)lumazine <=> Riboflavin + 5-Amino-6-(1-D-ribitylamino)uracil (R00066, EC 2.5.1.9). Catalysed by riboflavin synthase: U0030_06180.
(8) Riboflavin <=> FMN. ATP + Riboflavin <=> ADP + FMN (R00549, EC 2.7.1.26). Catalysed by riboflavin kinase / FMN adenylyltransferase: U0030_03175.
(9) FMN <=> FAD. ATP + FMN <=> Diphosphate + FAD (R00161, EC 2.7.7.2). Catalysed by riboflavin kinase / FMN adenylyltransferase: U0030_03175.

## Reaction sequence 48 (genes listed for only part of it)
(1) UDP-N-acetyl-alpha-D-glucosamine <=> UDP-3-O-(3-hydroxytetradecanoyl)-N-acetylglucosamine. (3R)-3-Hydroxytetradecanoyl-[acyl-carrier protein] + UDP-N-acetyl-alpha-D-glucosamine <=> Acyl-carrier protein + UDP-3-O-(3-hydroxytetradecanoyl)-N-acetylglucosamine (R04567, EC 2.3.1.129). Catalysed by UDP-N-acetylglucosamine acyltransferase: lpxA (U0030_09405).
(2) UDP-3-O-(3-hydroxytetradecanoyl)-N-acetylglucosamine <=> UDP-3-O-(3-hydroxytetradecanoyl)-D-glucosamine. UDP-3-O-(3-hydroxytetradecanoyl)-N-acetylglucosamine + H2O <=> UDP-3-O-(3-hydroxytetradecanoyl)-D-glucosamine + Acetate (R04587, EC 3.5.1.108). Catalysed by UDP-3-O-[3-hydroxymyristoyl] N-acetylglucosamine deacetylase: lpxC (U0030_11310).
(3) UDP-3-O-(3-hydroxytetradecanoyl)-D-glucosamine <=> UDP-2,3-bis(3-hydroxytetradecanoyl)glucosamine. UDP-3-O-(3-hydroxytetradecanoyl)-D-glucosamine + (3R)-3-Hydroxytetradecanoyl-[acyl-carrier protein] <=> UDP-2,3-bis(3-hydroxytetradecanoyl)glucosamine + Acyl-carrier protein (R04550, EC 2.3.1.191). Catalysed by UDP-3-O-[3-hydroxymyristoyl] glucosamine N-acyltransferase: lpxD (U0030_09415).
(4) UDP-2,3-bis(3-hydroxytetradecanoyl)glucosamine <=> Lipid X. UDP-2,3-bis(3-hydroxytetradecanoyl)glucosamine + H2O <=> UMP + Lipid X (R04549, EC 3.6.1.54). Catalysed by UDP-2,3-diacylglucosamine hydrolase: lpxI (U0030_09400).
(5) UDP-2,3-bis(3-hydroxytetradecanoyl)glucosamine + Lipid X <=> Lipid A disaccharide. UDP-2,3-bis(3-hydroxytetradecanoyl)glucosamine + Lipid X <=> UDP + Lipid A disaccharide (R04606, EC 2.4.1.182). Catalysed by lipid-A-disaccharide synthase: lpxB (U0030_09395).
(6) Lipid A disaccharide <=> 2,3,2'3'-Tetrakis(3-hydroxytetradecanoyl)-D-glucosaminyl-1,6-beta-D-glucosamine 1,4'-bisphosphate. ATP + Lipid A disaccharide <=> ADP + 2,3,2'3'-Tetrakis(3-hydroxytetradecanoyl)-D-glucosaminyl-1,6-beta-D-glucosamine 1,4'-bisphosphate (R04657, EC 2.7.1.130). Catalysed by tetraacyldisaccharide 4'-kinase: lpxK (U0030_03280).
(7) 2,3,2'3'-Tetrakis(3-hydroxytetradecanoyl)-D-glucosaminyl-1,6-beta-D-glucosamine 1,4'-bisphosphate <=> 3-Deoxy-D-manno-octulosonyl-lipid IV(A). 2,3,2'3'-Tetrakis(3-hydroxytetradecanoyl)-D-glucosaminyl-1,6-beta-D-glucosamine 1,4'-bisphosphate + CMP-3-deoxy-D-manno-octulosonate <=> 3-Deoxy-D-manno-octulosonyl-lipid IV(A) + CMP (R04658, EC 2.4.99.12). Catalysed by 3-deoxy-D-manno-octulosonic-acid transferase: U0030_03285.
(8) 3-Deoxy-D-manno-octulosonyl-lipid IV(A) <=> KDO2-lipid IVA. 3-Deoxy-D-manno-octulosonyl-lipid IV(A) + CMP-3-deoxy-D-manno-octulosonate <=> KDO2-lipid IVA + CMP (R05074, EC 2.4.99.13). Catalysed by 3-deoxy-D-manno-octulosonic-acid transferase: U0030_03285.
(9) KDO2-lipid IVA <=> Lauroyl-KDO2-lipid IV(A). Reaction R05146. No gene is listed for this step.
(10) Lauroyl-KDO2-lipid IV(A) <=> KDO2-lipid A. Reaction R05075. No gene is listed for this step.

## Reaction sequence 49 (genes listed for only part of it)
(1) L-Glutamate <=> L-Glutamyl-tRNA(Glu). tRNA(Glu) + L-Glutamate + ATP <=> L-Glutamyl-tRNA(Glu) + Diphosphate + AMP (R05578, EC 6.1.1.17). Catalysed by glutamyl-tRNA synthetase: gltX (U0030_06775), gltX (U0030_07160).
(2) L-Glutamyl-tRNA(Glu) <=> (S)-4-Amino-5-oxopentanoate. Reaction R04109. No gene is listed for this step.
(3) (S)-4-Amino-5-oxopentanoate <=> 5-Aminolevulinate. Reaction R02272. No gene is listed for this step.
(4) 5-Aminolevulinate <=> Porphobilinogen. 2 5-Aminolevulinate <=> Porphobilinogen + 2 H2O (R00036, EC 4.2.1.24). Catalysed by porphobilinogen synthase: hemB (U0030_06330).
(5) Porphobilinogen <=> Hydroxymethylbilane. 4 Porphobilinogen + H2O <=> Hydroxymethylbilane + 4 Ammonia (R00084, EC 2.5.1.61). Catalysed by hydroxymethylbilane synthase: hemC (U0030_16065).
(6) Hydroxymethylbilane <=> Uroporphyrinogen III. Hydroxymethylbilane <=> Uroporphyrinogen III + H2O (R03165, EC 4.2.1.75). Catalysed by uroporphyrinogen-III synthase: U0030_16060.
(7) Uroporphyrinogen III <=> Coproporphyrinogen III. Uroporphyrinogen III <=> Coproporphyrinogen III + 4 CO2 (R03197, EC 4.1.1.37). Catalysed by uroporphyrinogen decarboxylase: hemE (U0030_15670).
(8) Coproporphyrinogen III <=> Protoporphyrinogen IX. Coproporphyrinogen III + Oxygen <=> Protoporphyrinogen IX + 2 CO2 + 2 H2O (R03220, EC 1.3.3.3). Catalysed by coproporphyrinogen III oxidase: hemF (U0030_10505).
(9) Protoporphyrinogen IX <=> Protoporphyrin. Protoporphyrinogen IX + 3 Acceptor <=> Protoporphyrin + 3 Reduced acceptor (R12605, EC 1.3.99.-). Catalysed by protoporphyrinogen IX oxidase: U0030_15680.
(10) Protoporphyrin <=> Heme. Protoporphyrin + Fe2+ <=> Heme + 2 H+ (R00310, EC 4.98.1.1). Catalysed by protoporphyrin/coproporphyrin ferrochelatase: hemH (U0030_15675).

## Reaction sequence 50 (genes listed for only part of it)
(1) Malonyl-[acyl-carrier protein] <=> Malonyl-[acp] methyl ester. Reaction R09543. No gene is listed for this step.
(2) Malonyl-[acp] methyl ester <=> 3-Ketoglutaryl-[acp] methyl ester. Malonyl-[acp] methyl ester + Malonyl-[acyl-carrier protein] <=> 3-Ketoglutaryl-[acp] methyl ester + CO2 + Acyl-carrier protein (R10115, EC 2.3.1.179, 2.3.1.41). Catalysed by 3-oxoacyl-[acyl-carrier-protein] synthase I: fabB; 3-oxoacyl-[acyl-carrier-protein] synthase II: fabF.

The pathway described above: Metabolic pathways - Brevundimonas bullata
KEGG pathway bbul01100
